Chlorocyclohexane and chlorobenzene degradation in Neisseria gonorrhoeae TCDC-NG08107
Subsystem of 940296.3 (emmamglass/PATHGENN), a genome-scale metabolic model of Neisseria gonorrhoeae TCDC-NG08107. It holds 6 reactions and 3 genes.
The model file names no subsystems; reactions are grouped by the subsystem or pathway that their identifiers have in BiGG, VMH, KEGG or MetaCyc, so a group may be only a fragment of its pathway.
Gene identifiers with a prefix, such as fam:OYT1_ch0909, appear to be sequence matches in KEGG and can belong to other species.

- 4-Chlorocatechol + O2 → 5-Chloro-2-hydroxymuconic semialdehyde + H+ in the cytosol. rxn03706 (EC 1.13.11.2), encoded by fam:OYT1_ch0909.
- trans-4-Carboxymethylenebut-2-en-4-olide + H2O ⇌ Maleylacetate + H+ in the cytosol. 4-carboxymethylenebut-2-en-4-olide lactonohydrolase (EC 3.1.1.45), encoded by pkd:F8A10_09165 or xba:C7S18_18470.
- 4-Carboxymethylenebut-2-en-4-olide + H2O ⇌ H+ + Maleylacetate in the cytosol. 4-Carboxymethylenebut-2-en-4-olide lactonohydrolase (EC 3.1.1.45), encoded by pkd:F8A10_09165 or xba:C7S18_18470.
- 2,5-Dichloro-carboxymethylenebut-2-en-4-olide + H2O → 2,5-Dichloro-4-oxohex-2-enedioate + H+ in the cytosol. 4-carboxymethylenebut-2-en-4-olide lactonohydrolase (EC 3.1.1.45), encoded by pkd:F8A10_09165 or xba:C7S18_18470.
- 2,3,5-Trichlorodienelactone + H2O → 2,3,5-Trichloromaleylacetate + H+ in the cytosol. 2,3,5-trichlorodienelactone lactonohydrolase (EC 3.1.1.45), encoded by pkd:F8A10_09165 or xba:C7S18_18470.
- Protoanemonin + H2O ⇌ cis-Acetylacrylate + H+ in the cytosol. Protoanemonin lactonohydrolase (EC 3.1.1.45), encoded by pkd:F8A10_09165 or xba:C7S18_18470.